One subsystem of Path2Models BMID000000142558, a genome-scale metabolic model of Bacillus amyloliquefaciens IT-45: 24 reactions and 27 genes.
The model assigns no subsystems; reactions are grouped by the KEGG pathway of their KEGG reaction, so a group may be only a fragment of its pathway. Arrows are two-way because the pipeline did not curate directions.

1. isocitrate hydro-lyase (cis-aconitate-forming), EC 4.2.1.3
   H2O + cis-aconitate(3-) ⇌ isocitrate(3-)  (intracellular)
   Genes: KSO_010455
   KEGG R01900

2. citrate hydro-lyase (cis-aconitate-forming), EC 4.2.1.3, 4.2.1.4
   H2O + cis-aconitate(3-) ⇌ citrate  (intracellular)
   Genes: KSO_010455
   KEGG R01325

3. acetyl-CoA:oxaloacetate C-acetyltransferase (thioester-hydrolysing), EC 2.3.3.1, 2.3.3.3, 4.1.3.7
   H2O + acetyl-CoA(4-) + oxaloacetate ⇌ H(+) + CoA + citrate  (intracellular)
   Genes: KSO_005940 or KSO_008185 or KSO_015025
   KEGG R00351

4. Acetyl-CoA:acetyl-CoA C-acetyltransferase, EC 2.3.1.16, 2.3.1.9
   CoA + acetoacetyl-CoA(4-) ⇌ 2 acetyl-CoA(4-)  (intracellular)
   Genes: KSO_008170 or KSO_014590
   KEGG R00238

5. L-Glutamate:ammonia ligase (ADP-forming), EC 6.3.1.2
   H(+) + L-glutamine zwitterion + ADP + phosphate ⇌ NH4(+) + ATP + L-glutamate  (intracellular)
   Genes: KSO_010700 or KSO_012030 or KSO_018260
   KEGG R00253

6. glycine synthase, EC 1.4.4.2, 1.8.1.4, 2.1.2.10
   glycine + (6S)-5,6,7,8-tetrahydrofolate + NAD(+) ⇌ NADH(2-) + CO(2) + NH4(+) + (6R)-5,10-methylenetetrahydrofolate  (intracellular)
   Genes: KSO_004205 or KSO_007930
   KEGG R01221

7. Oxalate carboxy-lyase, EC 4.1.1.2
   H(+) + oxalate(2-) ⇌ CO(2) + formate  (intracellular)
   Genes: KSO_003965 or KSO_009085
   KEGG R00522

8. Formate:NAD+ oxidoreductase, EC 1.2.1.2
   formate + NAD(+) ⇌ NADH(2-) + CO(2)  (intracellular)
   Genes: KSO_007215 or KSO_013440
   KEGG R00519

9. (S)-malate:NAD+ oxidoreductase, EC 1.1.1.299, 1.1.1.37, 1.1.1.38
   H(+) + NADH(2-) + oxaloacetate ⇌ NAD(+) + (S)-malate  (intracellular)
   Genes: KSO_005950
   KEGG R00342

10. meso-tartrate:NAD+ oxidoreductase, EC 1.1.1.93, 1.3.1.7
   H(+) + NADH(2-) + 2-hydroxy-3-oxosuccinate(2-) ⇌ (2R,3S)-tartrate + NAD(+)  (intracellular)
   Genes: KSO_016700
   KEGG R02544, R02545

11. R06180, EC 1.1.1.93
   H(+) + NADH(2-) + 2-hydroxy-3-oxosuccinate(2-) ⇌ NAD(+) + L-tartrate  (intracellular)
   Genes: KSO_016700
   KEGG R06180

12. Glycolate:NAD+ oxidoreductase, EC 1.1.1.26, 1.1.1.29, 1.1.1.79
   H(+) + NADH(2-) + glyoxylate ⇌ glycolate + NAD(+)  (intracellular)
   Genes: KSO_006170
   KEGG R00717

13. Glycolate:oxygen 2-oxidoreductase, EC 1.1.3.-, 1.1.3.15
   hydrogen peroxide + glyoxylate ⇌ glycolate + dioxygen  (intracellular)
   Genes: KSO_006170
   KEGG R00475

14. glycolate:NADP+ oxidoreductase, EC 1.1.1.26, 1.1.1.79
   H(+) + NADPH + glyoxylate ⇌ glycolate + NADP(+)  (intracellular)
   Genes: KSO_006170
   KEGG R00465

15. glycolate:acceptor 2-oxidoreductase, EC 1.1.99.14
   AH2 + glyoxylate ⇌ glycolate + an oxidized electron acceptor  (intracellular)
   Genes: KSO_006170
   KEGG R00476

16. hydrogen-peroxide:hydrogen-peroxide oxidoreductase, EC 1.11.1.21, 1.11.1.6
   2 H2O + dioxygen ⇌ 2 hydrogen peroxide  (intracellular)
   Genes: KSO_000995 or KSO_001125 or KSO_015340
   KEGG R00009

17. 10-Formyltetrahydrofolate amidohydrolase, EC 3.5.1.10
   H2O + 10-formyltetrahydrofolate(2-) ⇌ H(+) + formate + (6S)-5,6,7,8-tetrahydrofolate  (intracellular)
   Genes: KSO_012925
   KEGG R00944

18. 5,10-Methylenetetrahydrofolate:glycine hydroxymethyltransferase, EC 2.1.2.1
   (6R)-5,10-methylenetetrahydrofolate + H2O + glycine ⇌ L-serine + (6S)-5,6,7,8-tetrahydrofolate  (intracellular)
   Genes: KSO_001995 or KSO_007930
   KEGG R00945

19. L-Serine:glyoxylate aminotransferase, EC 2.6.1.45
   L-serine + glyoxylate ⇌ glycine + 3-hydroxypyruvate  (intracellular)
   Genes: KSO_001995
   KEGG R00588

20. ATP:(R)-glycerate 3-phosphotransferase, EC 2.7.1.31
   H(+) + 3-phospho-D-glycerate + ADP ⇌ D-glycerate + ATP  (intracellular)
   Genes: KSO_019340
   KEGG R01514

21. Methylmalonyl-CoA epimerase, EC 5.1.99.1
   (R)-methylmalonyl-CoA(5-) ⇌ (S)-methylmalonyl-CoA(5-)  (intracellular)
   Genes: KSO_008280
   KEGG R02765

22. Propanoyl-CoA:carbon-dioxide ligase (ADP-forming), EC 6.4.1.3
   H(+) + (S)-methylmalonyl-CoA(5-) + ADP + phosphate ⇌ ATP + bicarbonate + propionyl-CoA(4-)  (intracellular)
   Genes: KSO_008285
   KEGG R01859

23. 4-hydroxy-2-oxoglutarate glyoxylate-lyase (pyruvate-forming), EC 4.1.1.3, 4.1.2.14, 4.1.3.16
   pyruvate + glyoxylate ⇌ 4-hydroxy-2-oxoglutarate(2-)  (intracellular)
   Genes: KSO_010370
   KEGG R00470

24. (2S)-ethylmalonyl-CoA epimerase, EC 5.1.99.1
   (2S)-ethylmalonyl-CoA ⇌ (S)-ethylmalonyl-CoA  (intracellular)
   Genes: KSO_008280
   KEGG R09979

Genes: KSO_010455, KSO_005940, KSO_008185, KSO_015025, KSO_005950, KSO_008170, KSO_014590, KSO_010700, KSO_012030, KSO_018260, KSO_019340, KSO_001995, KSO_007930, KSO_008280, KSO_008285, KSO_010370, KSO_012925, KSO_006170, KSO_003965, KSO_009085, KSO_007215, KSO_013440, KSO_016700, KSO_004205, KSO_000995, KSO_001125, KSO_015340

Subsystem: Glyoxylate and dicarboxylate metabolism